SRR9220797.asm1 (Gibbons-Lab/2021_microbiome_course_data): Carbohydrates and related molecules
Organism: an organism or community that the file does not name
7 reactions and 4 genes.
The model file names no subsystems; reactions are grouped by the subsystem or pathway that their identifiers have in BiGG, VMH, KEGG or MetaCyc, so a group may be only a fragment of its pathway.

- L-Arabinose + H+ + NADPH ⇌ L Arabinitol + NADP+ in the cytosol. Arabinose reductase (EC 1.1.1.2, 1.1.1.21), encoded by k141_8_107.
- ATP + D Gluconate ⇌ 6-Phospho-D-gluconate + ADP + H+ in the cytosol. Gluconokinase (EC 2.7.1.12), no gene assigned.
- Alpha L Arabinan + 3 H2O → 3 L-Arabinose in the extracellular space. Alpha N arabinofuranosidase, encoded by k141_21_535.
- 2-Methylcitrate ⇌ Methylisocitrate in the cytosol. Methyl cis aconitase, no gene assigned.
- Dextrin + 2 H2O → 2 D-Glucose in the cytosol. Maltodextrin glucosidase  dextrin, encoded by k141_24_9.
- Beta D glucose 6 phosphate ⇌ Beta D Glucose 1 phosphate in the cytosol. B phosphoglucomutase (EC 5.4.2.6), no gene assigned.
- H+ + L-tartrate → CO2 + (R)-Glycerate in the cytosol. Tartrate decarboxylase (EC 4.1.1.73), encoded by k141_8_43.

Genes: k141_8_107, k141_21_535, k141_24_9, k141_8_43